One subsystem of Model Exported from COBRA Toolbox (emilpaulitz/PCM), a genome-scale metabolic model of an organism or community that the file does not name: 7 reactions and 8 genes.

reaction | equation | compartment | EC | gene rule | PMID
(S)-malate:NAD+ oxidoreductase | Nicotinamide adenine dinucleotide + Malate ⇌ Nicotinamide adenine dinucleotide - reduced + Oxaloacetate + H+, proton | chloroplast | 1.1.1.37 | ATTsu_0_3G43410 | -
5,10-Methylenetetrahydrofolate:glycine hydroxymethyltransferase | H2O, water + Glycine + 5,10-Methylenetetrahydrofolate ⇌ Serine + 5,6,7,8-Tetrahydrofolate | chloroplast | 2.1.2.1 | ATTsu_0_4G39770 | -
glycerate transporter | Glycerate [chloroplast] ⇌ D-glycerate [cytosol] + photorespiration exchange constraint [chloroplast] | several | - | - | -
glycolate transporter | Glycolate [chloroplast] ⇌ Glycolate [cytosol] + photorespiration exchange constraint [chloroplast] | several | - | - | -
GCEA kinase | Adenosine 5-triphosphate + Glycerate → Adenosine 5-diphosphate + H+, proton + 3-Phosphoglycerate | chloroplast | 2.7.1.31 | ATTsu_0_1G72530 | -
RuBisCO | O2, oxygen + Ribulose 1,5-bisphosphate + 3 rubisco carboxylation/oxygenation constraint → 2 H+, proton + 3-Phosphoglycerate + 2-Phosphoglycolate | chloroplast | 4.1.1.39 | (ATTsu_0_1G59890 and AtCg00490) or (ATTsu_0_5G38060 and AtCg00490) or (ATTsu_0_5G38070 and AtCg00490) | -
2-phosphoglycolate phosphohydrolase | H2O, water + 2-Phosphoglycolate → Orthophosphate + Glycolate | chloroplast | 3.1.3.18 | ATTsu_0_5G36730 | -

Subsystem: photorespiration